One subsystem of yl2_transposed_filled_constrained (YahyaFarooqi/AntiGEM), a genome-scale metabolic model of Bacillus subtilis subsp. subtilis str. 168: 6 reactions and 6 genes.
The model file names no subsystems; reactions are grouped by the subsystem or pathway that their identifiers have in BiGG, VMH, KEGG or MetaCyc, so a group may be only a fragment of its pathway.

1. Histidinol-phosphatase, EC 3.1.3.15
   H2O + L-Histidinol phosphate -> L-Histidinol + Phosphate  (cytosol)
   Genes: hisK [BSU29620]
   Rhea 14466, 14467; KEGG R03013; MetaNetX MNXR100642

2. Histidinol dehydrogenase, EC 1.1.1.23
   H2O + L-Histidinol + 2 NAD+ -> 3 H+ + L-Histidine + 2 NADH  (cytosol)
   Genes: hisD [BSU34910]
   Rhea 20641, 20642; KEGG R01158; MetaNetX MNXR100587

3. 1-(5-phosphoribosyl)-5-[(5-phosphoribosylamino)methylideneamino)imidazole-4-carboxamide isomerase, EC 5.3.1.16
   1-(5-Phosphoribosyl)-5-[(5-phosphoribosylamino)methylideneamino]imidazole-4-carboxamide <-> 5-[(5-phospho-1-deoxyribulos-1-ylamino)methylideneamino]-1-(5-phosphoribosyl)imidazole-4-carboxamide  (cytosol)
   Genes: hisA [BSU34880]
   Rhea 15471, 15472; KEGG R04640; MetaNetX MNXR103169

4. Phosphoribosylpyrophosphate synthetase, EC 2.7.6.1
   ATP + Alpha-D-Ribose 5-phosphate <-> AMP + H+ + 5-Phospho-alpha-D-ribose 1-diphosphate  (cytosol)
   Genes: prs [BSU00510]
   MetaNetX MNXR103215

5. ATP phosphoribosyltransferase, EC 2.4.2.17
   ATP + 5-Phospho-alpha-D-ribose 1-diphosphate <-> Diphosphate + 1-(5-Phosphoribosyl)-ATP  (cytosol)
   Genes: hisG [BSU34920]
   Rhea 18476, 18475; KEGG R01071; MetaNetX MNXR96132

6. Phosphoribosyl-ATP pyrophosphatase, EC 3.6.1.31
   H2O + 1-(5-Phosphoribosyl)-ATP -> H+ + Diphosphate + 1-(5-Phosphoribosyl)-AMP  (cytosol)
   Genes: hisIE [BSU34860]
   Rhea 22829, 22828; KEGG R04035; MetaNetX MNXR103155

Subsystem: Histidine metabolism